Eubacterium_ramulus_ATCC_29099_SEED_model (Waschina/gapseqEval): Naphthalene degradation
Organism: Eubacterium ramulus ATCC 29099
5 reactions and 1 gene.
The model file names no subsystems; reactions are grouped by the subsystem or pathway that their identifiers have in BiGG, VMH, KEGG or MetaCyc, so a group may be only a fragment of its pathway.

1. rxn04723 (rxn04723_c0), EC 1.2.1.-
   H2O + NAD + 3-Methylsalicylaldehyde ⇌ NADH + 2 H+ + 3-Methylsalicylate  (cytosol_0)
   Genes: fig|1256908.6.peg.2491

2. rxn04737 (rxn04737_c0), EC 1.2.1.-
   H2O + NAD + 2-Naphthaldehyde ⇌ NADH + 2 H+ + 2-Naphthoic acid  (cytosol_0)
   Genes: fig|1256908.6.peg.2491

3. rxn04727 (rxn04727_c0), EC 1.2.1.-
   H2O + NAD + 1-Naphthaldehyde ⇌ NADH + 2 H+ + 1-Naphthoic acid  (cytosol_0)
   Genes: fig|1256908.6.peg.2491

4. salicylaldehyde:NAD+ oxidoreductase (rxn02107_c0), EC 1.2.1.-, 1.2.1.65
   H2O + NAD + Salicylaldehyde ⇌ NADH + 2 H+ + SALC  (cytosol_0)
   Genes: fig|1256908.6.peg.2491

5. rxn04744 (rxn04744_c0), EC 1.2.1.-
   H2O + NAD + 4-Hydroxymethylsalicylaldehyde ⇌ NADH + 2 H+ + 4-Hydroxymethylsalicylate  (cytosol_0)
   Genes: fig|1256908.6.peg.2491